Propanoate metabolism - Rhizobium leguminosarum bv. trifolii WSM2304
KEGG pathway rlt00640
Organism: Rhizobium leguminosarum bv. trifolii WSM2304 (Prokaryotes > Bacteria > Alphaproteobacteria > Rhizobium)
The steps and any description are KEGG's general ones. This genome's genes are matched to them by orthology.
Class: Metabolism > Carbohydrate metabolism

Propanoyl-CoA metabolism, propanoyl-CoA => succinyl-CoA (module M00741, complete in this genome)
1) Propanoyl-CoA => (S)-Methylmalonyl-CoA. ATP + Propanoyl-CoA + HCO3- <=> ADP + Orthophosphate + (S)-Methylmalonyl-CoA (R01859, EC 6.4.1.3). Catalysed by propionyl-CoA carboxylase alpha subunit: Rleg2_1874, Rleg2_6137; propionyl-CoA carboxylase beta subunit: Rleg2_1880, Rleg2_6139.
2) (S)-Methylmalonyl-CoA <=> (R)-Methylmalonyl-CoA. (R)-Methylmalonyl-CoA <=> (S)-Methylmalonyl-CoA (R02765, EC 5.1.99.1). Catalysed by methylmalonyl-CoA/ethylmalonyl-CoA epimerase: Rleg2_1277, Rleg2_6135.
3) (R)-Methylmalonyl-CoA <=> Succinyl-CoA (R00833, EC 5.4.99.2). Catalysed by methylmalonyl-CoA mutase: Rleg2_6136, Rleg2_6511.

Further reactions
- Propanoyl-CoA <=> Propenoyl-CoA. Electron-transferring flavoprotein + Propanoyl-CoA <=> Reduced electron-transferring flavoprotein + Propenoyl-CoA (R04432, EC 1.3.8.1). Catalysed by butyryl-CoA dehydrogenase: Rleg2_4384.
- Propenoyl-CoA <=> 3-Hydroxypropionyl-CoA. 3-Hydroxypropionyl-CoA <=> Propenoyl-CoA + H2O (R03045, EC 4.2.1.17). Catalysed by enoyl-CoA hydratase: Rleg2_4369; 3-hydroxyacyl-CoA dehydrogenase / enoyl-CoA hydratase / 3-hydroxybutyryl-CoA epimerase: Rleg2_0216.
- 3-Oxopropanoate => Acetyl-CoA. 3-Oxopropanoate + CoA + NAD+ <=> Acetyl-CoA + CO2 + NADH + H+ (R00705, EC 1.2.1.18, 1.2.1.27). Catalysed by malonate-semialdehyde dehydrogenase (acetylating) / methylmalonate-semialdehyde dehydrogenase: Rleg2_0386.
- 3-Oxopropanoate => Acetyl-CoA. 3-Oxopropanoate + CoA + NADP+ <=> Acetyl-CoA + CO2 + NADPH + H+ (R00706, EC 1.2.1.18). Catalysed by malonate-semialdehyde dehydrogenase (acetylating) / methylmalonate-semialdehyde dehydrogenase: Rleg2_0386.
- (Z)-But-2-ene-1,2,3-tricarboxylate <=> (2S,3R)-3-Hydroxybutane-1,2,3-tricarboxylate. (2S,3R)-3-Hydroxybutane-1,2,3-tricarboxylate <=> (Z)-But-2-ene-1,2,3-tricarboxylate + H2O (R04425, EC 4.2.1.99). Catalysed by aconitate hydratase A / 2-methylisocitrate dehydratase: Rleg2_3738.
- (2S,3R)-3-Hydroxybutane-1,2,3-tricarboxylate <=> Succinate. (2S,3R)-3-Hydroxybutane-1,2,3-tricarboxylate <=> Pyruvate + Succinate (R00409, EC 4.1.3.30). Catalysed by isocitrate/methylisocitrate lyase: Rleg2_0373.
- Propanoyl-CoA <=> Propionyladenylate. Propionyladenylate + CoA <=> AMP + Propanoyl-CoA (R00926, EC 6.2.1.1, 6.2.1.17). Catalysed by acetyl-CoA synthetase: Rleg2_3543, Rleg2_3920, Rleg2_6131; propionyl-CoA synthetase: Rleg2_3922.
- Propionyladenylate <=> Propanoate. ATP + Propanoate <=> Diphosphate + Propionyladenylate (R01354, EC 6.2.1.1, 6.2.1.17). Catalysed by acetyl-CoA synthetase: Rleg2_3543, Rleg2_3920, Rleg2_6131; propionyl-CoA synthetase: Rleg2_3922.
- Thiamin diphosphate + 2-Oxobutanoate => 2-(alpha-Hydroxypropyl)thiamine diphosphate. 2-Oxobutanoate + Thiamin diphosphate <=> 2-(alpha-Hydroxypropyl)thiamine diphosphate + CO2 (R10996, EC 1.2.4.4). Catalysed by 2-oxoisovalerate dehydrogenase E1 component subunit alpha: Rleg2_4385; 2-oxoisovalerate dehydrogenase E1 component subunit beta: Rleg2_4386.
- 2-(alpha-Hydroxypropyl)thiamine diphosphate + Enzyme N6-(lipoyl)lysine <=> Enzyme N6-(S-propyldihydrolipoyl)lysine + Thiamin diphosphate (R10997, EC 1.2.4.4). Catalysed by 2-oxoisovalerate dehydrogenase E1 component subunit alpha: Rleg2_4385; 2-oxoisovalerate dehydrogenase E1 component subunit beta: Rleg2_4386.
- Enzyme N6-(S-propyldihydrolipoyl)lysine => Enzyme N6-(dihydrolipoyl)lysine + Propanoyl-CoA. Propanoyl-CoA + Enzyme N6-(dihydrolipoyl)lysine <=> CoA + Enzyme N6-(S-propyldihydrolipoyl)lysine (R10998, EC 2.3.1.168). Catalysed by 2-oxoisovalerate dehydrogenase E2 component (dihydrolipoyl transacylase): Rleg2_4387.
- Enzyme N6-(dihydrolipoyl)lysine => Enzyme N6-(lipoyl)lysine. Enzyme N6-(dihydrolipoyl)lysine + NAD+ <=> Enzyme N6-(lipoyl)lysine + NADH + H+ (R07618, EC 1.8.1.4). Catalysed by dihydrolipoyl dehydrogenase: Rleg2_1608, Rleg2_3674, Rleg2_4388.
- Propanoate <=> Propanoyl-CoA. Acetyl-CoA + Propanoate <=> Acetate + Propanoyl-CoA (R00928, EC 2.8.3.1). Catalysed by propionate CoA-transferase: Rleg2_1375.
- Propanoate <=> Propanoyl phosphate. ATP + Propanoate <=> ADP + Propanoyl phosphate (R01353, EC 2.7.2.1). Catalysed by acetate kinase: Rleg2_3179.
- 3-Oxopropanoate <=> beta-Alanine. L-Alanine + 3-Oxopropanoate <=> Pyruvate + beta-Alanine (R00907, EC 2.6.1.18). Catalysed by beta-alanine--pyruvate transaminase: Rleg2_2828, Rleg2_4833.
- beta-Alanine <=> 3-Oxopropanoate. beta-Alanine + 2-Oxoglutarate <=> 3-Oxopropanoate + L-Glutamate (R00908, EC 2.6.1.19). Catalysed by 4-aminobutyrate aminotransferase: Rleg2_4026, Rleg2_6300.
- Acetyl-CoA => Malonyl-CoA. ATP + Acetyl-CoA + HCO3- <=> ADP + Orthophosphate + Malonyl-CoA (R00742, EC 6.4.1.2). Catalysed by acetyl-CoA carboxylase, biotin carboxylase subunit: Rleg2_1536, Rleg2_4556; acetyl-CoA carboxylase carboxyl transferase subunit alpha: Rleg2_3599; acetyl-CoA carboxylase carboxyl transferase subunit beta: Rleg2_3956; acetyl-CoA carboxylase biotin carboxyl carrier protein: Rleg2_1537, Rleg2_4557.
- Malonyl-CoA => Acetyl-CoA. Malonyl-CoA <=> Acetyl-CoA + CO2 (R00233, EC 4.1.1.9). Catalysed by malonyl-CoA decarboxylase: Rleg2_0573.
- (S)-Methylmalonate semialdehyde => Propanoyl-CoA. (S)-Methylmalonate semialdehyde + CoA + NAD+ <=> Propanoyl-CoA + CO2 + NADH + H+ (R00935, EC 1.2.1.27). Catalysed by malonate-semialdehyde dehydrogenase (acetylating) / methylmalonate-semialdehyde dehydrogenase: Rleg2_0386.
- Succinate <=> Succinyl-CoA. ATP + Succinate + CoA <=> ADP + Orthophosphate + Succinyl-CoA (R00405, EC 6.2.1.5). Catalysed by succinyl-CoA synthetase alpha subunit: Rleg2_3682; succinyl-CoA synthetase beta subunit: Rleg2_3684.
- Glycerone phosphate => Methylglyoxal. Glycerone phosphate <=> Methylglyoxal + Orthophosphate (R01016, EC 4.2.3.3). Catalysed by methylglyoxal synthase: Rleg2_4130.
- (S)-Lactate <=> Lactoyl-CoA. Lactoyl-CoA + Propanoate <=> (S)-Lactate + Propanoyl-CoA (R01449, EC 2.8.3.1). Catalysed by propionate CoA-transferase: Rleg2_1375.

Compounds on the reference map, across all species
Acetyl-CoA; Oxaloacetate; Succinate; Thiamin diphosphate; Malonyl-CoA; Succinyl-CoA; beta-Alanine; Propanoyl-CoA; 2-Oxobutanoate; Glycerone phosphate; Propanoate; (S)-Lactate; 3-Oxopropanoate; (S)-Lactaldehyde; Propanal; Acrylic acid; Methylglyoxal; Propane-1,2-diol; (S)-Methylmalonyl-CoA; Propynoate; Lactoyl-CoA; Propenoyl-CoA; 3-Hydroxypropanoate; (R)-Methylmalonyl-CoA; Methylmalonate; 2-Methylcitrate; beta-Alanyl-CoA; Propanoyl phosphate; (Z)-But-2-ene-1,2,3-tricarboxylate; (2S,3R)-3-Hydroxybutane-1,2,3-tricarboxylate; Hydroxyacetone; 3-Hydroxypropionyl-CoA; Propane-1-ol; Propionyladenylate; 2-Hydroxybutanoic acid; 3-Oxopropionyl-CoA; (S)-Methylmalonate semialdehyde; Enzyme N6-(lipoyl)lysine; Enzyme N6-(dihydrolipoyl)lysine; 2-(alpha-Hydroxypropyl)thiamine diphosphate; Enzyme N6-(S-propyldihydrolipoyl)lysine; 2-Methyl-trans-aconitate

Modules complete in this genome
- Propanoyl-CoA metabolism, propanoyl-CoA => succinyl-CoA (M00741)

Related pathways
- Glycolysis / Gluconeogenesis; Citrate cycle (TCA cycle); Glycine, serine and threonine metabolism; Cysteine and methionine metabolism; Valine, leucine and isoleucine degradation; beta-Alanine metabolism; Pyruvate metabolism; C5-Branched dibasic acid metabolism; Pantothenate and CoA biosynthesis
